Fatty acid synthesis in Streptococcus pyogenes str Manfredo
Subsystem of AGORA2 Streptococcus pyogenes str Manfredo, a genome-scale metabolic model of Streptococcus pyogenes str Manfredo, version 2.01. It holds 87 reactions and 4 genes.

1. 3-oxoacyl-[acyl-carrier-protein] synthase (n-C10:0), EC 2.3.1.41
   H+ + Malonyl-[acyl-carrier protein] + Octanoyl-ACP (n-C8:0ACP) -> 3-Oxodecanoyl-[acyl-carrier protein] + acyl carrier protein + CO2  (cytosol)
   Genes: SPYM_RS01970 and SPYM_RS01995
   MetaNetX MNXR81380

2. 3-oxoacyl-[acyl-carrier-protein] reductase (n-C10:0), EC 1.1.1.100
   3-Oxodecanoyl-[acyl-carrier protein] + H+ + NADPH <-> (R)-3-Hydroxydecanoyl-[acyl-carrier protein] + NADP+  (cytosol)
   Genes: SPYM_RS01990
   MetaNetX MNXR68183

3. 10-methyl-undecanoyl-ACPmalonyl-[acyl-carrier-protein] C-acyltransferase (decarboxylating), EC 2.3.1.41
   10-methyl-undecanoyl-ACP + H+ + Malonyl-[acyl-carrier protein] -> 12-methyl-3-oxo-tridecanoyl-ACP + acyl carrier protein + CO2  (cytosol)
   Genes: SPYM_RS01970 and SPYM_RS01995
   MetaNetX MNXR47572

4. 12-methyl-3-oxo-tridecanoyl-ACPNADP+ oxidoreductase, EC 1.1.1.100
   12-methyl-3-oxo-tridecanoyl-ACP + H+ + NADPH <-> 12-methyl-3-hydroxy-tridecanoyl-ACP + NADP+  (cytosol)
   Genes: SPYM_RS01990
   MetaNetX MNXR27700

5. 3-oxoacyl-[acyl-carrier-protein] synthase (n-C12:0), EC 2.3.1.41
   Decanoyl-ACP (n-C10:0ACP) + H+ + Malonyl-[acyl-carrier protein] -> 3-Oxododecanoyl-[acyl-carrier protein] + acyl carrier protein + CO2  (cytosol)
   Genes: SPYM_RS01995 and SPYM_RS01970
   MetaNetX MNXR81381

6. 3-oxoacyl-[acyl-carrier-protein] reductase (n-C12:0), EC 1.1.1.100
   3-Oxododecanoyl-[acyl-carrier protein] + H+ + NADPH <-> (R)-3-Hydroxydodecanoyl-[acyl-carrier protein] + NADP+  (cytosol)
   Genes: SPYM_RS01990
   MetaNetX MNXR68184

7. 12-methyl-tridecanoyl-ACPmalonyl-[acyl-carrier-protein] C-acyltransferase (decarboxylating), EC 2.3.1.41
   12-methyl-tridecanoyl-ACP + H+ + Malonyl-[acyl-carrier protein] -> 14-methyl-3-oxo-pentadecanoyl-ACP + acyl carrier protein + CO2  (cytosol)
   Genes: SPYM_RS01995 and SPYM_RS01970
   MetaNetX MNXR47573

8. 14-methyl-3-oxo-pentadecanoyl-ACPNADP+ oxidoreductase, EC 1.1.1.100
   14-methyl-3-oxo-pentadecanoyl-ACP + H+ + NADPH <-> 14-methyl-3-hydroxy-pentadecanoyl-ACP + NADP+  (cytosol)
   Genes: SPYM_RS01990
   MetaNetX MNXR27704

9. 3-oxoacyl-[acyl-carrier-protein] synthase (n-C14:0), EC 2.3.1.41
   Dodecanoyl-ACP (n-C12:0ACP) + H+ + Malonyl-[acyl-carrier protein] -> 3-Oxotetradecanoyl-[acyl-carrier protein] + acyl carrier protein + CO2  (cytosol)
   Genes: SPYM_RS01970 and SPYM_RS01995
   MetaNetX MNXR81382

10. 3-oxoacyl-[acyl-carrier-protein] reductase (n-C14:0), EC 1.1.1.100
   3-Oxotetradecanoyl-[acyl-carrier protein] + H+ + NADPH <-> (R)-3-Hydroxytetradecanoyl-[acyl-carrier protein] + NADP+  (cytosol)
   Genes: SPYM_RS01990
   MetaNetX MNXR68185

11. 3-oxoacyl-[acyl-carrier-protein] synthase (n-C16:0), EC 2.3.1.41
   H+ + Malonyl-[acyl-carrier protein] + Myristoyl-ACP (n-C14:0ACP) -> 3-Oxohexadecanoyl-[acyl-carrier protein] + acyl carrier protein + CO2  (cytosol)
   Genes: SPYM_RS01995 and SPYM_RS01970
   MetaNetX MNXR81383

12. 3-oxoacyl-[acyl-carrier-protein] reductase (n-C16:0), EC 1.1.1.100
   3-Oxohexadecanoyl-[acyl-carrier protein] + H+ + NADPH <-> R-3-hydroxypalmitoyl-[acyl-carrier protein] + NADP+  (cytosol)
   Genes: SPYM_RS01990
   MetaNetX MNXR68186

13. 3-oxoacyl-[acyl-carrier-protein] synthase (n-C18:0), EC 2.3.1.41
   H+ + Malonyl-[acyl-carrier protein] + Palmitoyl-ACP (n-C16:0ACP) -> 3-Oxooctadecanoyl-[acyl-carrier protein] + acyl carrier protein + CO2  (cytosol)
   Genes: SPYM_RS01970 and SPYM_RS01995
   MetaNetX MNXR79893

14. 3-oxoacyl-[acyl-carrier-protein] reductase (n-C18:0), EC 1.1.1.100
   3-Oxooctadecanoyl-[acyl-carrier protein] + H+ + NADPH <-> (R)-3-Hydroxyoctadecanoyl-[acyl-carrier protein] + NADP+  (cytosol)
   Genes: SPYM_RS01990
   MetaNetX MNXR27735

15. 2-methylpropionyl-ACPmalonyl-[acyl-carrier-protein] C-acyltransferase (decarboxylating), EC 2.3.1.41
   2-methylpropionyl-ACP,isobutyryl-ACP + H+ + Malonyl-[acyl-carrier protein] -> 4-methyl-3-oxo-pentanoyl-ACP + acyl carrier protein + CO2  (cytosol)
   Genes: SPYM_RS01995 and SPYM_RS01970
   MetaNetX MNXR47568

16. 4-methyl-3-oxo-pentanoyl-ACPNADP+ oxidoreductase, EC 1.1.1.100
   4-methyl-3-oxo-pentanoyl-ACP + H+ + NADPH <-> 4-methyl-3-hydroxy-pentanoyl-ACP + NADP+  (cytosol)
   Genes: SPYM_RS01990
   MetaNetX MNXR27684

17. 3-methylbutanoyl-ACPmalonyl-[acyl-carrier-protein] C-acyltransferase (decarboxylating), EC 2.3.1.41
   3-methylbutanoyl-ACP,isovaleryl-ACP + H+ + Malonyl-[acyl-carrier protein] -> 5-methyl-3-oxo-hexanoyl-ACP + acyl carrier protein + CO2  (cytosol)
   Genes: SPYM_RS01970 and SPYM_RS01995
   MetaNetX MNXR47561

18. 5-methyl-3-oxo-hexanoyl-ACPNADP+ oxidoreductase, EC 1.1.1.100
   5-methyl-3-oxo-hexanoyl-ACP + H+ + NADPH <-> 5-methyl-3-hydroxy-hexanoyl-ACP + NADP+  (cytosol)
   Genes: SPYM_RS01990
   MetaNetX MNXR27659

19. 5-methyl-3-hydroxy-hexanoyl-ACP hydro-lyase, EC 4.2.1.59
   5-methyl-3-hydroxy-hexanoyl-ACP -> 5-methyl-trans-hex-2-enoyl-ACP + H2O  (cytosol)
   MetaNetX MNXR27660

20. 5mthex2eACP[c][e]:nad[c]P+ oxidoreductase (A-specific), EC 1.3.1.10
   5-methyl-trans-hex-2-enoyl-ACP + H+ + NADPH -> 5-methyl-hexanoyl-ACP + NADP+  (cytosol)
   MetaNetX MNXR27661

21. 5-methyl-hexanoyl-ACPmalonyl-[acyl-carrier-protein] C-acyltransferase (decarboxylating), EC 2.3.1.41
   5-methyl-hexanoyl-ACP + H+ + Malonyl-[acyl-carrier protein] -> 7-methyl-3-oxo-octanoyl-ACP + acyl carrier protein + CO2  (cytosol)
   Genes: SPYM_RS01995 and SPYM_RS01970
   MetaNetX MNXR47562

22. 7-methyl-3-oxo-octanoyl-ACPNADP+ oxidoreductase, EC 1.1.1.100
   7-methyl-3-oxo-octanoyl-ACP + H+ + NADPH <-> 7-methyl-3-hydroxy-octanoyl-ACP + NADP+  (cytosol)
   Genes: SPYM_RS01990
   MetaNetX MNXR27663

23. 7-methyl-3-hydroxy-octanoyl-ACP hydro-lyase, EC 4.2.1.59
   7-methyl-3-hydroxy-octanoyl-ACP -> 7-methyl-trans-oct-2-enoyl-ACP + H2O  (cytosol)
   MetaNetX MNXR27664

24. 7mtoct2eACP[c][e]:nad[c]P+ oxidoreductase (A-specific), EC 1.3.1.10
   7-methyl-trans-oct-2-enoyl-ACP + H+ + NADPH -> 7-methyl-octanoyl-ACP + NADP+  (cytosol)
   MetaNetX MNXR27665

25. 7-methyl-octanoyl-ACPmalonyl-[acyl-carrier-protein] C-acyltransferase (decarboxylating), EC 2.3.1.41
   7-methyl-octanoyl-ACP + H+ + Malonyl-[acyl-carrier protein] -> 9-methyl-3-oxo-decanoyl-ACP + acyl carrier protein + CO2  (cytosol)
   Genes: SPYM_RS01970 and SPYM_RS01995
   MetaNetX MNXR47563

26. 9-methyl-3-oxo-decanoyl-ACPNADP+ oxidoreductase, EC 1.1.1.100
   9-methyl-3-oxo-decanoyl-ACP + H+ + NADPH <-> 9-methyl-3-hydroxy-decanoyl-ACP + NADP+  (cytosol)
   Genes: SPYM_RS01990
   MetaNetX MNXR27667

27. 9-methyl-3-hydroxy-decanoyl-ACP hydro-lyase, EC 4.2.1.59
   9-methyl-3-hydroxy-decanoyl-ACP -> 9-methyl-trans-dec-2-enoyl-ACP + H2O  (cytosol)
   MetaNetX MNXR27668

28. 9-methyl-trans-dec-2-enoyl-ACPNAD+ oxidoreductase (A-specific), EC 1.3.1.9
   9-methyl-trans-dec-2-enoyl-ACP + H+ + NADH -> 9-methyl-decanoyl-ACP + NAD+  (cytosol)
   MetaNetX MNXR27715

29. 9-methyl-decanoyl-ACPmalonyl-[acyl-carrier-protein] C-acyltransferase (decarboxylating), EC 2.3.1.41
   9-methyl-decanoyl-ACP + H+ + Malonyl-[acyl-carrier protein] -> 11-methyl-3-oxo-dodecanoyl-ACP + acyl carrier protein + CO2  (cytosol)
   Genes: SPYM_RS01970 and SPYM_RS01995
   MetaNetX MNXR47564

30. 11-methyl-3-oxo-dodecanoyl-ACPNADP+ oxidoreductase, EC 1.1.1.100
   11-methyl-3-oxo-dodecanoyl-ACP + H+ + NADPH <-> 11-methyl-3-hydroxy-dodecanoyl-ACP + NADP+  (cytosol)
   Genes: SPYM_RS01990
   MetaNetX MNXR27671

31. 11-methyl-3-hydroxy-dodecanoyl-ACP hydro-lyase, EC 4.2.1.59
   11-methyl-3-hydroxy-dodecanoyl-ACP -> 11-methyl-trans-dodec-2-enoyl-ACP + H2O  (cytosol)
   MetaNetX MNXR27672

32. 11-methyl-trans-dodec-2-enoyl-ACPNAD+ oxidoreductase (A-specific), EC 1.3.1.9
   11-methyl-trans-dodec-2-enoyl-ACP + H+ + NADH -> 11-methyl-dodecanoyl-ACP + NAD+  (cytosol)
   MetaNetX MNXR27716

33. 11-methyl-dodecanoyl-ACPmalonyl-[acyl-carrier-protein] C-acyltransferase (decarboxylating), EC 2.3.1.41
   11-methyl-dodecanoyl-ACP + H+ + Malonyl-[acyl-carrier protein] -> 13-methyl-3-oxo-tetra-decanoyl-ACP + acyl carrier protein + CO2  (cytosol)
   Genes: SPYM_RS01970 and SPYM_RS01995
   MetaNetX MNXR47565

34. 13-methyl-3-oxo-tetra-decanoyl-ACPNADP+ oxidoreductase, EC 1.1.1.100
   13-methyl-3-oxo-tetra-decanoyl-ACP + H+ + NADPH <-> 13-methyl-3-hydroxy-tetra-decanoyl-ACP + NADP+  (cytosol)
   Genes: SPYM_RS01990
   MetaNetX MNXR27675

35. 13-methyl-3-hydroxy-tetra-decanoyl-ACP hydro-lyase, EC 4.2.1.59
   13-methyl-3-hydroxy-tetra-decanoyl-ACP -> 13-methyl-trans-tetra-dec-2-enoyl-ACP + H2O  (cytosol)
   MetaNetX MNXR27676

36. 13-methyl-trans-tetra-dec-2-enoyl-ACPNAD+ oxidoreductase (A-specific), EC 1.3.1.9
   13-methyl-trans-tetra-dec-2-enoyl-ACP + H+ + NADH -> 13-methyl-tetra-decanoyl-ACP + NAD+  (cytosol)
   MetaNetX MNXR27717

37. 13-methyl-tetra-decanoyl-ACPmalonyl-[acyl-carrier-protein] C-acyltransferase (decarboxylating), EC 2.3.1.41
   13-methyl-tetra-decanoyl-ACP + H+ + Malonyl-[acyl-carrier protein] -> 15-methyl-3-oxo-hexa-decanoyl-ACP + acyl carrier protein + CO2  (cytosol)
   Genes: SPYM_RS01995 and SPYM_RS01970
   MetaNetX MNXR47566

38. 15-methyl-3-oxo-hexa-decanoyl-ACPNADP+ oxidoreductase, EC 1.1.1.100
   15-methyl-3-oxo-hexa-decanoyl-ACP + H+ + NADPH <-> 15-methyl-3-hydroxy-hexa-decanoyl-ACP + NADP+  (cytosol)
   Genes: SPYM_RS01990
   MetaNetX MNXR27679

39. 15-methyl-3-hydroxy-hexa-decanoyl-ACP hydro-lyase, EC 4.2.1.59
   15-methyl-3-hydroxy-hexa-decanoyl-ACP -> 15-methyl-trans-hexa-dec-2-enoyl-ACP + H2O  (cytosol)
   MetaNetX MNXR27680

40. 15mtpalm2eACP[c][e]:nad[c]P+ oxidoreductase (A-specific), EC 1.3.1.10
   15-methyl-trans-hexa-dec-2-enoyl-ACP + H+ + NADPH -> 15-methyl-hexa-decanoyl-ACP + NADP+  (cytosol)
   MetaNetX MNXR27681

41. 4-methyl-3-oxo-hexanoyl-ACPmalonyl-[acyl-carrier-protein] C-acyltransferase (decarboxylating), EC 2.3.1.41
   2-methylbutanoyl-ACP,2-methylbutyryl-ACP + H+ + Malonyl-[acyl-carrier protein] -> 4-methyl-3-oxo-hexanoyl-ACP + acyl carrier protein + CO2  (cytosol)
   Genes: SPYM_RS01970 and SPYM_RS01995
   MetaNetX MNXR47554

42. 4-methyl-3-oxo-hexanoyl-ACPNADP+ oxidoreductase, EC 1.1.1.100
   4-methyl-3-oxo-hexanoyl-ACP + H+ + NADPH <-> 4-methyl-3-hydroxy-hexanoyl-ACP + NADP+  (cytosol)
   Genes: SPYM_RS01990
   MetaNetX MNXR27634

43. 4-methyl-3-hydroxy-hexanoyl-ACP hydro-lyase, EC 4.2.1.59
   4-methyl-3-hydroxy-hexanoyl-ACP -> 4-methyl-trans-hex-2-enoyl-ACP + H2O  (cytosol)
   MetaNetX MNXR27635

44. 4mthex2eACP[c][e]:nad[c]P+ oxidoreductase (A-specific), EC 1.3.1.10
   4-methyl-trans-hex-2-enoyl-ACP + H+ + NADPH -> 4-methyl-hexanoyl-ACP + NADP+  (cytosol)
   MetaNetX MNXR27636

45. 4-methyl-hexanoyl-ACPmalonyl-[acyl-carrier-protein] C-acyltransferase (decarboxylating), EC 2.3.1.41
   4-methyl-hexanoyl-ACP + H+ + Malonyl-[acyl-carrier protein] -> 6-methyl-3-oxo-octanoyl-ACP + acyl carrier protein + CO2  (cytosol)
   Genes: SPYM_RS01995 and SPYM_RS01970
   MetaNetX MNXR47555

46. 6-methyl-3-oxo-octanoyl-ACPNADP+ oxidoreductase, EC 1.1.1.100
   6-methyl-3-oxo-octanoyl-ACP + H+ + NADPH <-> 6-methyl-3-hydroxy-octanoyl-ACP + NADP+  (cytosol)
   Genes: SPYM_RS01990
   MetaNetX MNXR27638

47. 6-methyl-3-hydroxy-octanoyl-ACP hydro-lyase, EC 4.2.1.59
   6-methyl-3-hydroxy-octanoyl-ACP -> 6-methyl-trans-oct-2-enoyl-ACP + H2O  (cytosol)
   MetaNetX MNXR27639

48. 6-methyl-trans-oct-2-enoyl-ACPNAD+ oxidoreductase (A-specific), EC 1.3.1.9
   6-methyl-trans-oct-2-enoyl-ACP + H+ + NADH -> 6-methyl-octanoyl-ACP + NAD+  (cytosol)
   MetaNetX MNXR27708

49. 6-methyl-octanoyl-ACPmalonyl-[acyl-carrier-protein] C-acyltransferase (decarboxylating), EC 2.3.1.41
   6-methyl-octanoyl-ACP + H+ + Malonyl-[acyl-carrier protein] -> 8-methyl-3-oxo-decanoyl-ACP + acyl carrier protein + CO2  (cytosol)
   Genes: SPYM_RS01995 and SPYM_RS01970
   MetaNetX MNXR47556

50. 8-methyl-3-oxo-decanoyl-ACPNADP+ oxidoreductase, EC 1.1.1.100
   8-methyl-3-oxo-decanoyl-ACP + H+ + NADPH <-> 8-methyl-3-hydroxy-decanoyl-ACP + NADP+  (cytosol)
   Genes: SPYM_RS01990
   MetaNetX MNXR27642

51. 8-methyl-3-hydroxy-decanoyl-ACP hydro-lyase, EC 4.2.1.59
   8-methyl-3-hydroxy-decanoyl-ACP -> 8-methyl-trans-dec-2-enoyl-ACP + H2O  (cytosol)
   MetaNetX MNXR27643

52. 8-methyl-trans-dec-2-enoyl-ACPNAD+ oxidoreductase (A-specific), EC 1.3.1.9
   8-methyl-trans-dec-2-enoyl-ACP + H+ + NADH -> 8-methyl-decanoyl-ACP + NAD+  (cytosol)
   MetaNetX MNXR27709

53. 8-methyl-decanoyl-ACPmalonyl-[acyl-carrier-protein] C-acyltransferase (decarboxylating), EC 2.3.1.41
   8-methyl-decanoyl-ACP + H+ + Malonyl-[acyl-carrier protein] -> 10-methyl-3-oxo-dodecanoyl-ACP + acyl carrier protein + CO2  (cytosol)
   Genes: SPYM_RS01995 and SPYM_RS01970
   MetaNetX MNXR47557

54. 10-methyl-3-oxo-dodecanoyl-ACPNADP+ oxidoreductase, EC 1.1.1.100
   10-methyl-3-oxo-dodecanoyl-ACP + H+ + NADPH <-> 10-methyl-3-hydroxy-dodecanoyl-ACP + NADP+  (cytosol)
   Genes: SPYM_RS01990
   MetaNetX MNXR27646

55. 10-methyl-3-hydroxy-dodecanoyl-ACP hydro-lyase, EC 4.2.1.59
   10-methyl-3-hydroxy-dodecanoyl-ACP -> 10-methyl-trans-dodec-2-enoyl-ACP + H2O  (cytosol)
   MetaNetX MNXR27647

56. 10mtddec2eACP[c][e]:nad[c]P+ oxidoreductase (A-specific), EC 1.3.1.10
   10-methyl-trans-dodec-2-enoyl-ACP + H+ + NADPH -> 10-methyl-dodecanoyl-ACP + NADP+  (cytosol)
   MetaNetX MNXR27648

57. 10-methyl-dodecanoyl-ACPmalonyl-[acyl-carrier-protein] C-acyltransferase (decarboxylating), EC 2.3.1.41
   10-methyl-dodecanoyl-ACP + H+ + Malonyl-[acyl-carrier protein] -> 12-methyl-3-oxo-tetra-decanoyl-ACP + acyl carrier protein + CO2  (cytosol)
   Genes: SPYM_RS01995 and SPYM_RS01970
   MetaNetX MNXR47558

58. 12-methyl-3-oxo-tetra-decanoyl-ACPNADP+ oxidoreductase, EC 1.1.1.100
   12-methyl-3-oxo-tetra-decanoyl-ACP + H+ + NADPH <-> 12-methyl-3-hydroxy-tetra-decanoyl-ACP + NADP+  (cytosol)
   Genes: SPYM_RS01990
   MetaNetX MNXR27650

59. 12-methyl-3-hydroxy-tetra-decanoyl-ACP hydro-lyase, EC 4.2.1.59
   12-methyl-3-hydroxy-tetra-decanoyl-ACP -> 12-methyl-trans-tetra-dec-2-enoyl-ACP + H2O  (cytosol)
   MetaNetX MNXR27651

60. 12-methyl-trans-tetra-dec-2-enoyl-ACPNAD+ oxidoreductase (A-specific), EC 1.3.1.9
   12-methyl-trans-tetra-dec-2-enoyl-ACP + H+ + NADH -> 12-methyl-tetra-decanoyl-ACP + NAD+  (cytosol)
   MetaNetX MNXR27711

61. 12-methyl-tetra-decanoyl-ACPmalonyl-[acyl-carrier-protein] C-acyltransferase (decarboxylating), EC 2.3.1.41
   12-methyl-tetra-decanoyl-ACP + H+ + Malonyl-[acyl-carrier protein] -> 14-methyl-3-oxo-hexa-decanoyl-ACP + acyl carrier protein + CO2  (cytosol)
   Genes: SPYM_RS01995 and SPYM_RS01970
   MetaNetX MNXR47559

62. 14-methyl-3-oxo-hexa-decanoyl-ACPNADP+ oxidoreductase, EC 1.1.1.100
   14-methyl-3-oxo-hexa-decanoyl-ACP + H+ + NADPH <-> 14-methyl-3-hydroxy-hexa-decanoyl-ACP + NADP+  (cytosol)
   Genes: SPYM_RS01990
   MetaNetX MNXR27654

63. 14-methyl-3-hydroxy-hexa-decanoyl-ACP hydro-lyase, EC 4.2.1.59
   14-methyl-3-hydroxy-hexa-decanoyl-ACP -> 14-methyl-trans-hexa-dec-2-enoyl-ACP + H2O  (cytosol)
   MetaNetX MNXR27655

64. 14-methyl-trans-hexa-dec-2-enoyl-ACPNAD+ oxidoreductase (A-specific), EC 1.3.1.9
   14-methyl-trans-hexa-dec-2-enoyl-ACP + H+ + NADH -> 14-methyl-hexa-decanoyl-ACP + NAD+  (cytosol)
   MetaNetX MNXR27712

65. 4-methyl-pentanoyl-ACPmalonyl-[acyl-carrier-protein] C-acyltransferase (decarboxylating), EC 2.3.1.41
   4-methyl-pentanoyl-ACP + H+ + Malonyl-[acyl-carrier protein] -> 6-methyl-3-oxo-heptanoyl-ACP + acyl carrier protein + CO2  (cytosol)
   Genes: SPYM_RS01970 and SPYM_RS01995
   MetaNetX MNXR47569

66. 6-methyl-3-oxo-heptanoyl-ACPNADP+ oxidoreductase, EC 1.1.1.100
   6-methyl-3-oxo-heptanoyl-ACP + H+ + NADPH <-> 6-methyl-3-hydroxy-heptanoyl-ACP + NADP+  (cytosol)
   Genes: SPYM_RS01990
   MetaNetX MNXR27688

67. 3-oxoacyl-[acyl-carrier-protein] synthase (n-C6:0), EC 2.3.1.41
   Butyryl-ACP (n-C4:0ACP) + H+ + Malonyl-[acyl-carrier protein] -> 3-Oxohexanoyl-[acyl-carrier protein] + acyl carrier protein + CO2  (cytosol)
   Genes: SPYM_RS01970 and SPYM_RS01995
   MetaNetX MNXR81385

68. 3-oxoacyl-[acyl-carrier-protein] reductase (n-C6:0), EC 1.1.1.100
   3-Oxohexanoyl-[acyl-carrier protein] + H+ + NADPH <-> (R)-3-Hydroxyhexanoyl-[acyl-carrier protein] + NADP+  (cytosol)
   Genes: SPYM_RS01990
   MetaNetX MNXR68190

69. 6-methyl-heptanoyl-ACPmalonyl-[acyl-carrier-protein] C-acyltransferase (decarboxylating), EC 2.3.1.41
   6-methyl-heptanoyl-ACP + H+ + Malonyl-[acyl-carrier protein] -> 8-methyl-3-oxo-nonanoyl-ACP + acyl carrier protein + CO2  (cytosol)
   Genes: SPYM_RS01995 and SPYM_RS01970
   MetaNetX MNXR47570

70. 8-methyl-3-oxo-nonanoyl-ACPNADP+ oxidoreductase, EC 1.1.1.100
   8-methyl-3-oxo-nonanoyl-ACP + H+ + NADPH <-> 8-methyl-3-hydroxy-nonanoyl-ACP + NADP+  (cytosol)
   Genes: SPYM_RS01990
   MetaNetX MNXR27692

71. 3-oxoacyl-[acyl-carrier-protein] synthase (n-C8:0), EC 2.3.1.41
   H+ + Hexanoyl-ACP (n-C6:0ACP) + Malonyl-[acyl-carrier protein] -> 3-Oxooctanoyl-[acyl-carrier protein] + acyl carrier protein + CO2  (cytosol)
   Genes: SPYM_RS01995 and SPYM_RS01970
   MetaNetX MNXR81386

72. 3-oxoacyl-[acyl-carrier-protein] reductase (n-C8:0), EC 1.1.1.100
   3-Oxooctanoyl-[acyl-carrier protein] + H+ + NADPH <-> (R)-3-Hydroxyoctanoyl-[acyl-carrier protein] + NADP+  (cytosol)
   Genes: SPYM_RS01990
   MetaNetX MNXR68191

73. 8-methyl-nonanoyl-ACPmalonyl-[acyl-carrier-protein] C-acyltransferase (decarboxylating), EC 2.3.1.41
   8-methyl-nonanoyl-ACP + H+ + Malonyl-[acyl-carrier protein] -> 10-methyl-3-oxo-undecanoyl-ACP + acyl carrier protein + CO2  (cytosol)
   Genes: SPYM_RS01995 and SPYM_RS01970
   MetaNetX MNXR47571

74. 10-methyl-3-oxo-undecanoyl-ACPNADP+ oxidoreductase, EC 1.1.1.100
   10-methyl-3-oxo-undecanoyl-ACP + H+ + NADPH <-> 10-methyl-3-hydroxy-undecanoyl-ACP + NADP+  (cytosol)
   Genes: SPYM_RS01990
   MetaNetX MNXR27696

75. Fatty-Acid- Coenzyme A Ligase (Tetradecanoate), EC 6.2.1.3
   ATP + CoA + tetradecanoate (n-C14:0) -> AMP + Diphosphate + Tetradecanoyl-CoA (n-C14:0CoA)  (cytosol)
   Genes: SPYM_RS07200

76. C160 Fatty Acid Activation, EC 6.2.1.3
   ATP + CoA + Hexadecanoate (n-C16:0) -> AMP + Palmitoyl-CoA (n-C16:0CoA) + Diphosphate  (cytosol)
   Genes: SPYM_RS07200

77. Fatty-Acid- Coenzyme A Ligase (Hexadecenoate)
   ATP + CoA + Hexadecenoate (n-C16:1) <-> AMP + Hexadecenoyl-CoA (n-C16:1CoA) + Diphosphate  (cytosol)
   Genes: SPYM_RS07200
   MetaNetX MNXR99156

78. C180 Fatty Acid Activation, EC 6.2.1.3
   ATP + CoA + octadecanoate (n-C18:0) -> AMP + Diphosphate + Stearoyl-CoA (n-C18:0CoA)  (cytosol)
   Genes: SPYM_RS07200

79. C181 Fatty Acid Activation, EC 6.2.1.3
   ATP + CoA + octadecenoate (n-C18:1) -> AMP + Octadecenoyl-CoA (n-C18:1CoA) + Diphosphate  (cytosol)
   Genes: SPYM_RS07200

80. fatty-acid--CoA ligase (ANTEISO15), EC 6.2.1.3
   ATP + CoA + Fatty acid (Anteiso-C15:0) <-> fa4coa,Anteiso-C15:0 CoA Anteisopentadecanoyl-CoA + AMP + Diphosphate  (cytosol)
   Genes: SPYM_RS07200
   MetaNetX MNXR27602

81. fatty-acid--CoA ligase (ANTEISO17), EC 6.2.1.3
   ATP + CoA + Fatty acid (Anteiso-C17:0) <-> fa12coa,Anteiso-C17:0 CoA Anteisoheptadecanoyl-CoA + AMP + Diphosphate  (cytosol)
   Genes: SPYM_RS07200
   MetaNetX MNXR27605

82. fatty-acid--CoA ligase (ISO14), EC 6.2.1.3
   ATP + CoA + Fatty acid (Iso-C14:0) <-> AMP + fa1coa,Iso-C14:0 CoA Isotetradecanoyl-CoA + Diphosphate  (cytosol)
   Genes: SPYM_RS07200
   MetaNetX MNXR27601

83. fatty-acid--CoA ligase (ISO15), EC 6.2.1.3
   ATP + CoA + Fatty acid (Iso-C15:0) <-> AMP + fa3coa,Iso-C15:0 CoA Isopentadecanoyl-CoA + Diphosphate  (cytosol)
   Genes: SPYM_RS07200
   MetaNetX MNXR27603

84. fatty-acid--CoA ligase (ISO16), EC 6.2.1.3
   ATP + CoA + Fatty acid (iso-C16:0) <-> AMP + fa6coa,Iso-C16:0 CoA Isohexadecanoyl-CoA + Diphosphate  (cytosol)
   Genes: SPYM_RS07200
   MetaNetX MNXR27604

85. fatty-acid--CoA ligase (ISO17), EC 6.2.1.3
   ATP + CoA + Fatty acid (Iso-C17:0) <-> AMP + fa11coa, Iso-C17:0 CoA Isoheptadecanoyl-CoA + Diphosphate  (cytosol)
   Genes: SPYM_RS07200
   MetaNetX MNXR27606

86. beta-ketoacyl-ACP synthase, EC 2.3.1.41
   Acetyl-ACP + H+ + Malonyl-[acyl-carrier protein] -> acyl carrier protein + Acetoacetyl-ACP + CO2  (cytosol)
   Genes: SPYM_RS01970 and SPYM_RS01995
   MetaNetX MNXR83172

87. 3-oxoacyl-[acyl-carrier-protein] reductase (n-C4:0), EC 1.1.1.100
   Acetoacetyl-ACP + H+ + NADPH <-> (3R)-3-Hydroxyacyl-[acyl-carrier protein] + NADP+  (cytosol)
   Genes: SPYM_RS01990
   MetaNetX MNXR74285

Genes: SPYM_RS01990, SPYM_RS01970, SPYM_RS01995, SPYM_RS07200